EMBL GEMs Lactobacillus kefiranofaciens ZW3: Aromatic Compound degradation
Organism: Lactobacillus kefiranofaciens ZW3
6 reactions and 1 gene.
The model file names no subsystems; reactions are grouped by the subsystem or pathway that their identifiers have in BiGG, VMH, KEGG or MetaCyc, so a group may be only a fragment of its pathway.

1. 4-hydroxybenzoate--coenzyme A ligase (BCOALIG2), EC 6.2.1.27
   4-Hydroxybenzoate + ATP + CoA → AMP + Diphosphate + 4 hydroxybenoyl CoA  (cytosol)

2. Succinyl:4-hydroxybenzoate CoA transferase (SUCBZT2)
   4-Hydroxybenzoate + Succinyl-CoA ⇌ Succinate + 4 hydroxybenoyl CoA  (cytosol)

3. Benzoylsuccinyl-CoA thiolase (BSCT)
   CoA + 4 H+ + O-Succinylbenzoyl-CoA ⇌ Succinyl-CoA + Benzoyl-CoA  (cytosol)

4. Benzyl alcohol dehydrogenase (BZALDH), EC 1.1.1.90
   NAD+ + Benzyl alcohol ⇌ H+ + NADH + Benzaldehyde  (cytosol)
   Genes: WP_013854268.1

5. Benzaldehyde dehydrogenase (BZDH), EC 1.2.1.29
   H2O + NAD+ + Benzaldehyde → 2 H+ + NADH + Benzoate  (cytosol)

6. Benzoate CoA ligase (BCOALIG), EC 6.2.1.25
   ATP + CoA + 4 H+ + Benzoate → AMP + Diphosphate + Benzoyl-CoA  (cytosol)